One subsystem of agita_genomic (mishakula-group/Dechloromonas_agitata_GSM), a genome-scale metabolic model of an organism or community that the file does not name: 31 reactions and 2 genes.

1. ATP:D-glucose 6-phosphotransferase, EC 2.7.1.1, 2.7.1.2
   D-Glucose-c0 + ATP-c0 -> H+-c0 + ADP-c0 + D-glucose-6-phosphate-c0  (cytosol)
   Genes: NZ_KI912532_1_1518176_1517277

2. ITP:D-glucose 6-phosphotransferase, EC 2.7.1.1, 2.7.1.2
   D-Glucose-c0 + ITP-c0 -> H+-c0 + D-glucose-6-phosphate-c0 + IDP-c0  (cytosol)
   Genes: NZ_KI912532_1_1518176_1517277

3. ATP:D-fructose 6-phosphotransferase, EC 2.7.1.4
   ATP-c0 + D-Fructose-c0 -> H+-c0 + ADP-c0 + D-fructose-6-phosphate  (cytosol)
   Genes: NZ_KI912532_1_1518176_1517277 or NZ_KI912532_1_839601_840488

4. ITP:D-fructose 6-phosphotransferase, EC 2.7.1.1, 2.7.1.2
   ITP-c0 + D-Fructose-c0 -> H+-c0 + IDP-c0 + D-fructose-6-phosphate  (cytosol)
   Genes: NZ_KI912532_1_1518176_1517277

5. dATP:D-glucose 6-phosphotransferase, EC 2.7.1.1, 2.7.1.2
   D-Glucose-c0 + dATP-c0 -> H+-c0 + D-glucose-6-phosphate-c0 + dADP-c0  (cytosol)
   Genes: NZ_KI912532_1_1518176_1517277

6. dATP:D-fructose 6-phosphotransferase, EC 2.7.1.1, 2.7.1.2
   D-Fructose-c0 + dATP-c0 -> H+-c0 + D-fructose-6-phosphate + dADP-c0  (cytosol)
   Genes: NZ_KI912532_1_1518176_1517277

7. ATP:D-mannose 6-phosphotransferase, EC 2.7.1.7
   ATP-c0 + D-Mannose-c0 -> H+-c0 + ADP-c0 + D-mannose-6-phosphate-c0  (cytosol)
   Genes: NZ_KI912532_1_1518176_1517277 or NZ_KI912532_1_839601_840488

8. ITP:D-mannose 6-phosphotransferase, EC 2.7.1.1, 2.7.1.2
   ITP-c0 + D-Mannose-c0 -> H+-c0 + IDP-c0 + D-mannose-6-phosphate-c0  (cytosol)
   Genes: NZ_KI912532_1_1518176_1517277

9. dATP:D-mannose 6-phosphotransferase, EC 2.7.1.1, 2.7.1.2
   dATP-c0 + D-Mannose-c0 -> H+-c0 + D-mannose-6-phosphate-c0 + dADP-c0  (cytosol)
   Genes: NZ_KI912532_1_1518176_1517277

10. ATP:beta-D-glucose 6-phosphotransferase, EC 2.7.1.1, 2.7.1.2
   ATP-c0 + beta-D-Glucose -> H+-c0 + ADP-c0 + beta-D-Glucose 6-phosphate-c0  (cytosol)
   Genes: NZ_KI912532_1_1518176_1517277

11. ATP:D-glucosamine 6-phosphotransferase, EC 2.7.1.1, 2.7.1.2
   ATP-c0 + GLUM-c0 -> H+-c0 + ADP-c0 + D-Glucosamine phosphate-c0  (cytosol)
   Genes: NZ_KI912532_1_1518176_1517277

12. ITP:D-glucosamine 6-phosphotransferase, EC 2.7.1.1, 2.7.1.2
   ITP-c0 + GLUM-c0 -> H+-c0 + IDP-c0 + D-Glucosamine phosphate-c0  (cytosol)
   Genes: NZ_KI912532_1_1518176_1517277

13. dATP:D-glucosamine 6-phosphotransferase, EC 2.7.1.1, 2.7.1.2
   dATP-c0 + GLUM-c0 -> H+-c0 + D-Glucosamine phosphate-c0 + dADP-c0  (cytosol)
   Genes: NZ_KI912532_1_1518176_1517277

14. ITP:D-glucose 6-phosphotransferase, EC 2.7.1.1, 2.7.1.2
   ITP-c0 + alpha-D-Glucose-c0 -> H+-c0 + IDP-c0 + alpha-D-Glucose 6-phosphate-c0  (cytosol)
   Genes: NZ_KI912532_1_1518176_1517277

15. ITP:D-glucose 6-phosphotransferase, EC 2.7.1.1, 2.7.1.2
   ITP-c0 + beta-D-Glucose -> H+-c0 + IDP-c0 + beta-D-Glucose 6-phosphate-c0  (cytosol)
   Genes: NZ_KI912532_1_1518176_1517277

16. ATP:D-fructose 6-phosphotransferase, EC 2.7.1.4
   ATP-c0 + D-Fructose-c0 -> H+-c0 + ADP-c0 + beta-D-Fructose 6-phosphate-c0  (cytosol)
   Genes: NZ_KI912532_1_1518176_1517277 or NZ_KI912532_1_839601_840488

17. ITP:D-fructose 6-phosphotransferase, EC 2.7.1.1, 2.7.1.2
   ITP-c0 + D-Fructose-c0 -> H+-c0 + IDP-c0 + beta-D-Fructose 6-phosphate-c0  (cytosol)
   Genes: NZ_KI912532_1_1518176_1517277

18. dATP:D-glucose 6-phosphotransferase, EC 2.7.1.1, 2.7.1.2
   dATP-c0 + alpha-D-Glucose-c0 -> H+-c0 + dADP-c0 + alpha-D-Glucose 6-phosphate-c0  (cytosol)
   Genes: NZ_KI912532_1_1518176_1517277

19. dATP:D-glucose 6-phosphotransferase, EC 2.7.1.1, 2.7.1.2
   dATP-c0 + beta-D-Glucose -> H+-c0 + dADP-c0 + beta-D-Glucose 6-phosphate-c0  (cytosol)
   Genes: NZ_KI912532_1_1518176_1517277

20. dATP:D-fructose 6-phosphotransferase, EC 2.7.1.1, 2.7.1.2
   D-Fructose-c0 + dATP-c0 -> H+-c0 + dADP-c0 + beta-D-Fructose 6-phosphate-c0  (cytosol)
   Genes: NZ_KI912532_1_1518176_1517277

21. ATP:D-mannose 6-phosphotransferase, EC 2.7.1.1, 2.7.1.2
   ATP-c0 + ALPHA-D-MANNOSE -> H+-c0 + ADP-c0 + D-mannose-6-phosphate-c0  (cytosol)
   Genes: NZ_KI912532_1_1518176_1517277

22. ATP:D-mannose 6-phosphotransferase, EC 2.7.1.1, 2.7.1.2
   ATP-c0 + beta-D-Mannose -> H+-c0 + ADP-c0 + D-mannose-6-phosphate-c0  (cytosol)
   Genes: NZ_KI912532_1_1518176_1517277

23. ITP:D-mannose 6-phosphotransferase, EC 2.7.1.1, 2.7.1.2
   ITP-c0 + ALPHA-D-MANNOSE -> H+-c0 + IDP-c0 + D-mannose-6-phosphate-c0  (cytosol)
   Genes: NZ_KI912532_1_1518176_1517277

24. ITP:D-mannose 6-phosphotransferase, EC 2.7.1.1, 2.7.1.2
   ITP-c0 + beta-D-Mannose -> H+-c0 + IDP-c0 + D-mannose-6-phosphate-c0  (cytosol)
   Genes: NZ_KI912532_1_1518176_1517277

25. dATP:D-mannose 6-phosphotransferase, EC 2.7.1.1, 2.7.1.2
   dATP-c0 + ALPHA-D-MANNOSE -> H+-c0 + D-mannose-6-phosphate-c0 + dADP-c0  (cytosol)
   Genes: NZ_KI912532_1_1518176_1517277

26. dATP:D-mannose 6-phosphotransferase, EC 2.7.1.1, 2.7.1.2
   dATP-c0 + beta-D-Mannose -> H+-c0 + D-mannose-6-phosphate-c0 + dADP-c0  (cytosol)
   Genes: NZ_KI912532_1_1518176_1517277

27. ATP:alpha-D-glucose 6-phosphotransferase, EC 2.7.1.1, 2.7.1.2
   ATP-c0 + alpha-D-Glucose-c0 -> H+-c0 + ADP-c0 + alpha-D-Glucose 6-phosphate-c0  (cytosol)
   Genes: NZ_KI912532_1_1518176_1517277

28. ATP:D-glucosamine 6-phosphotransferase, EC 2.7.1.1, 2.7.1.2
   ATP-c0 + beta-D-Glucosamine -> H+-c0 + ADP-c0 + D-Glucosamine phosphate-c0  (cytosol)
   Genes: NZ_KI912532_1_1518176_1517277

29. ITP:D-glucosamine 6-phosphotransferase, EC 2.7.1.1, 2.7.1.2
   ITP-c0 + beta-D-Glucosamine -> H+-c0 + IDP-c0 + D-Glucosamine phosphate-c0  (cytosol)
   Genes: NZ_KI912532_1_1518176_1517277

30. dATP:D-glucosamine 6-phosphotransferase, EC 2.7.1.1, 2.7.1.2
   dATP-c0 + beta-D-Glucosamine -> H+-c0 + D-Glucosamine phosphate-c0 + dADP-c0  (cytosol)
   Genes: NZ_KI912532_1_1518176_1517277

31. ATP:D-fructose 6-phosphotransferase, EC 2.7.1.4
   ATP-c0 + beta-D-Fructose-c0 -> H+-c0 + ADP-c0 + beta-D-Fructose 6-phosphate-c0  (cytosol)
   Genes: NZ_KI912532_1_1518176_1517277 or NZ_KI912532_1_839601_840488

Subsystem: trehalose degradation II (cytosolic)